A KEGG organism pathway
Organism: Neobacillus niacini (Prokaryotes > Bacteria > Bacilli > Neobacillus)
Genes are placed on KEGG's reference pathway by orthology. The organism may not use every step.
Only part of this genome's gene assignments is listed here. (part 4 of 4)

Further reactions:
Tetrahydrofolate <=> 10-Formyltetrahydrofolate. 10-Formyltetrahydrofolate + H2O <=> Formate + Tetrahydrofolate (R00944, EC 3.5.1.10). Catalysed by formyltetrahydrofolate deformylase: purU (ACN6MT_08640).
Tetrahydrofolate <=> 10-Formyltetrahydrofolate. L-Methionyl-tRNA + 10-Formyltetrahydrofolate <=> Tetrahydrofolate + N-Formylmethionyl-tRNA (R03940, EC 2.1.2.9). Catalysed by methionyl-tRNA formyltransferase: fmt (ACN6MT_25110).
Tetrahydrofolate <=> 5,10-Methenyltetrahydrofolate. 5'-Phosphoribosylglycinamide + 5,10-Methenyltetrahydrofolate + H2O <=> 5'-Phosphoribosyl-N-formylglycinamide + Tetrahydrofolate (R04326, EC 2.1.2.2). Catalysed by phosphoribosylglycinamide formyltransferase 1: purN.
Adenosine <=> Adenine. Adenosine + Orthophosphate <=> Adenine + alpha-D-Ribose 1-phosphate (R01561, EC 2.4.2.1). Catalysed by purine-nucleoside phosphorylase: deoD.
dATP <=> dADP. dATP + Pyruvate <=> dADP + Phosphoenolpyruvate (R01138, EC 2.7.1.40). Catalysed by pyruvate kinase: pyk.
dAMP <=> Deoxyadenosine. dAMP + H2O <=> Deoxyadenosine + Orthophosphate (R02088, EC 3.1.3.5). Catalysed by 2',3'-cyclic-nucleotide 2'-phosphodiesterase / 3'-nucleotidase / 5'-nucleotidase: ACN6MT_09080.
Deoxyadenosine <=> Deoxyinosine. Deoxyadenosine + H2O <=> Deoxyinosine + Ammonia (R02556, EC 3.5.4.4). Catalysed by adenosine deaminase: add.
Deoxyadenosine <=> Adenine. Deoxyadenosine + Orthophosphate <=> Adenine + 2-Deoxy-D-ribose 1-phosphate (R02557, EC 2.4.2.1). Catalysed by purine-nucleoside phosphorylase: deoD.
Hypoxanthine <=> Deoxyinosine. Deoxyinosine + Orthophosphate <=> Hypoxanthine + 2-Deoxy-D-ribose 1-phosphate (R02748, EC 2.4.2.1). Catalysed by purine-nucleoside phosphorylase: deoD.
IMP <=> Hypoxanthine. IMP + Diphosphate <=> Hypoxanthine + 5-Phospho-alpha-D-ribose 1-diphosphate (R01132, EC 2.4.2.8). Catalysed by hypoxanthine phosphoribosyltransferase: hpt.
IMP <=> GMP. IMP + Ammonia + NADP+ <=> GMP + NADPH + H+ (R01134, EC 1.7.1.7). Catalysed by GMP reductase: guaC (ACN6MT_00735).
Dimethylallyl diphosphate <=> tRNA containing 6-isopentenyladenosine. Dimethylallyl diphosphate + tRNA adenine <=> Diphosphate + tRNA containing 6-isopentenyladenosine (R01122, EC 2.5.1.75). Catalysed by tRNA dimethylallyltransferase: miaA (ACN6MT_24095).
2-Oxobutanoate <=> Propanoyl-CoA. 2 Oxidized ferredoxin + 2-Oxobutanoate + CoA <=> 2 Reduced ferredoxin + Propanoyl-CoA + CO2 + 2 H+ (R01199, EC 1.2.7.1). Catalysed by pyruvate ferredoxin oxidoreductase alpha subunit: ACN6MT_25945.
2-Oxobutanoate <=> Propanoyl-CoA. 2-Oxobutanoate + CoA <=> Propanoyl-CoA + Formate (R06987, EC 2.3.1.54). Catalysed by formate C-acetyltransferase: pflB.
alpha-D-Glucose <=> D-Fructose (R00878, EC 5.3.1.5). Catalysed by xylose isomerase: xylA (ACN6MT_03955).
D-Fructose 1-phosphate <=> D-Fructose 1,6-bisphosphate. ATP + D-Fructose 1-phosphate <=> ADP + D-Fructose 1,6-bisphosphate (R13203, EC 2.7.1.56). Catalysed by 1-phosphofructokinase: pfkB (ACN6MT_00185).
D-Fructose <=> D-Fructose 1-phosphate. Protein N(pi)-phospho-L-histidine + D-Fructose <=> Protein histidine + D-Fructose 1-phosphate (R03232, EC 2.7.1.202). Catalysed by fructose PTS system EIIBC or EIIC component: ACN6MT_00190.
beta-D-Glucose <=> beta-D-Glucose 6-phosphate. ATP + beta-D-Glucose <=> ADP + beta-D-Glucose 6-phosphate (R01600, EC 2.7.1.2). Catalysed by glucokinase: ACN6MT_22810.
alpha-D-Glucose 6-phosphate <=> alpha-D-Glucose. Protein N(pi)-phospho-L-histidine + D-Glucose <=> Protein histidine + alpha-D-Glucose 6-phosphate (R02738, EC 2.7.1.199). Catalysed by glucose PTS system EIICBA or EIICB component: ptsG (ACN6MT_02105).
CMP <=> Cytidine. CMP + H2O <=> Cytidine + Orthophosphate (R00511, EC 3.1.3.5). Catalysed by 2',3'-cyclic-nucleotide 2'-phosphodiesterase / 3'-nucleotidase / 5'-nucleotidase: ACN6MT_09080.
CMP <=> Cytidine. ATP + Cytidine <=> ADP + CMP (R00513, EC 2.7.1.48). Catalysed by uridine kinase: udk (ACN6MT_12465).
CMP <=> Cytidine. UTP + Cytidine <=> UDP + CMP (R00516). Catalysed by uridine kinase: udk.
CMP <=> Cytidine. GTP + Cytidine <=> GDP + CMP (R00517, EC 2.7.1.48). Catalysed by uridine kinase: udk.
CMP <=> Cytidine. dATP + Cytidine <=> dADP + CMP (R01548). Catalysed by uridine kinase: udk.
CMP <=> Cytidine. dGTP + Cytidine <=> dGDP + CMP (R02091). Catalysed by uridine kinase: udk.
CMP <=> Cytidine. dCTP + Cytidine <=> dCDP + CMP (R02371). Catalysed by uridine kinase: udk.
CMP <=> Cytidine. dUTP + Cytidine <=> dUDP + CMP (R02372). Catalysed by uridine kinase: udk.
CDP <=> CMP. ATP + CMP <=> ADP + CDP (R00512, EC 2.7.4.25). Catalysed by CMP/dCMP kinase: cmk (ACN6MT_13945).
dUDP <=> dUMP. ATP + dUMP <=> ADP + dUDP (R02098, EC 2.7.4.9). Catalysed by dTMP kinase: tmk.
L-Lysine <=> (3S)-3,6-Diaminohexanoate (R00461, EC 5.4.3.2). Catalysed by lysine 2,3-aminomutase: ablA (ACN6MT_14730).
D-Lysine <=> 6-Amino-2-oxohexanoate. D-Lysine + 2-Oxo acid <=> 6-Amino-2-oxohexanoate + D-Amino acid (R02851, EC 2.6.1.21). Catalysed by D-alanine transaminase: dat.
L-Serine <=> 5,10-Methylenetetrahydromethanopterin. L-Serine + 5,6,7,8-Tetrahydromethanopterin <=> 5,10-Methylenetetrahydromethanopterin + Glycine + H2O (R09099, EC 2.1.2.1). Catalysed by glycine hydroxymethyltransferase: glyA.
Uroporphyrinogen I <=> Coproporphyrinogen I. Uroporphyrinogen I <=> Coproporphyrinogen I + 4 CO2 (R04972, EC 4.1.1.37). Catalysed by uroporphyrinogen decarboxylase: hemE.
Heme <=> Heme O. Heme + H2O + trans,trans-Farnesyl diphosphate <=> Heme O + Diphosphate (R07411, EC 2.5.1.141). Catalysed by heme o synthase: cyoE (ACN6MT_25535), cyoE (ACN6MT_28040).
Hydroxyproline <=> L-1-Pyrroline-3-hydroxy-5-carboxylate. Hydroxyproline + NAD+ <=> L-1-Pyrroline-3-hydroxy-5-carboxylate + NADH + H+ (R03291, EC 1.5.1.2). Catalysed by pyrroline-5-carboxylate reductase: proC.
Hydroxyproline <=> L-1-Pyrroline-3-hydroxy-5-carboxylate. Hydroxyproline + NADP+ <=> L-1-Pyrroline-3-hydroxy-5-carboxylate + NADPH + H+ (R03293, EC 1.5.1.2). Catalysed by pyrroline-5-carboxylate reductase: proC.
alpha-D-Ribose 1-phosphate <=> D-Ribose 5-phosphate (R01057, EC 5.4.2.7). Catalysed by phosphopentomutase: deoB (ACN6MT_06990), deoB (ACN6MT_13675).
UMP <=> Uridine. UMP + H2O <=> Uridine + Orthophosphate (R00963, EC 3.1.3.5). Catalysed by 2',3'-cyclic-nucleotide 2'-phosphodiesterase / 3'-nucleotidase / 5'-nucleotidase: ACN6MT_09080.
UMP <=> Uracil. UMP + Diphosphate <=> Uracil + 5-Phospho-alpha-D-ribose 1-diphosphate (R00966, EC 2.4.2.9). Catalysed by uracil phosphoribosyltransferase: upp (ACN6MT_05180); pyrimidine operon attenuation protein / uracil phosphoribosyltransferase: pyrR (ACN6MT_25205).
UMP <=> Uridine. UTP + Uridine <=> UDP + UMP (R00967). Catalysed by uridine kinase: udk.
UMP <=> Uridine. GTP + Uridine <=> GDP + UMP (R00968, EC 2.7.1.48). Catalysed by uridine kinase: udk.
UMP <=> Uridine. ITP + Uridine <=> IDP + UMP (R00970). Catalysed by uridine kinase: udk.
UMP <=> Uridine. dGTP + Uridine <=> dGDP + UMP (R01880). Catalysed by uridine kinase: udk.
UMP <=> Uridine. dTTP + Uridine <=> dTDP + UMP (R02097). Catalysed by uridine kinase: udk.
UMP <=> Uridine. dCTP + Uridine <=> dCDP + UMP (R02327). Catalysed by uridine kinase: udk.
UMP <=> Uridine. dUTP + Uridine <=> dUDP + UMP (R02332). Catalysed by uridine kinase: udk.
Thiamin diphosphate <=> Thiamin monophosphate. Thiamin diphosphate + H2O <=> Thiamin monophosphate + Orthophosphate (R00615, EC 3.6.1.-). Catalysed by ribosome biogenesis GTPase / thiamine phosphate phosphatase: rsgA.
Links Menaquinol and Menaquinone. 2 Menaquinol + Oxygen + n H+ <=> 2 Menaquinone + 2 H2O + n H+ (R09492, EC 7.1.1.5). Catalysed by cytochrome aa3-600 menaquinol oxidase subunit III: qoxC (ACN6MT_21780); cytochrome aa3-600 menaquinol oxidase subunit IV: qoxD (ACN6MT_21785).
Menaquinone <=> Menaquinol. Menaquinone + H+ + NADH <=> Menaquinol + NAD+ (R02964, EC 1.6.5.2). Catalysed by NAD(P)H dehydrogenase (quinone): wrbA (ACN6MT_00490).
UDP-N-acetylmuramoyl-L-alanyl-D-glutamyl-6-carboxy-L-lysyl-D-alanyl-D-alanine <=> Undecaprenyl-diphospho-N-acetylmuramoyl-L-alanyl-D-glutamyl-meso-2,6-diaminopimeloyl-D-alanyl-D-alanine. UDP-N-acetylmuramoyl-L-alanyl-D-glutamyl-6-carboxy-L-lysyl-D-alanyl-D-alanine + di-trans,poly-cis-Undecaprenyl phosphate <=> UMP + Undecaprenyl-diphospho-N-acetylmuramoyl-L-alanyl-D-glutamyl-meso-2,6-diaminopimeloyl-D-alanyl-D-alanine (R05630, EC 2.7.8.13). Catalysed by phospho-N-acetylmuramoyl-pentapeptide-transferase: mraY (ACN6MT_25330).
Undecaprenyl-diphospho-N-acetylmuramoyl-L-alanyl-D-glutamyl-meso-2,6-diaminopimeloyl-D-alanyl-D-alanine <=> Undecaprenyl-diphospho-N-acetylmuramoyl-(N-acetylglucosamine)-L-alanyl-D-glutamyl-meso-2,6-diaminopimeloyl-D-alanyl-D-alanine. Undecaprenyl-diphospho-N-acetylmuramoyl-L-alanyl-D-glutamyl-meso-2,6-diaminopimeloyl-D-alanyl-D-alanine + UDP-N-acetyl-alpha-D-glucosamine <=> Undecaprenyl-diphospho-N-acetylmuramoyl-(N-acetylglucosamine)-L-alanyl-D-glutamyl-meso-2,6-diaminopimeloyl-D-alanyl-D-alanine + UDP (R05032, EC 2.4.1.227). Catalysed by UDP-N-acetylglucosamine--N-acetylmuramyl-(pentapeptide) pyrophosphoryl-undecaprenol N-acetylglucosamine transferase: murG (ACN6MT_25315).
2,5-Dioxopentanoate <=> 2-Oxoglutarate. 2,5-Dioxopentanoate + NAD+ + H2O <=> 2-Oxoglutarate + NADH + H+ (R11768, EC 1.2.1.-). Catalysed by alpha-ketoglutaric semialdehyde dehydrogenase: ACN6MT_06910, ACN6MT_08900.
L-Xylulose <=> L-Xylulose 1-phosphate. ATP + L-Xylulose <=> ADP + L-Xylulose 1-phosphate (R01902, EC 2.7.1.5). Catalysed by rhamnulokinase: rhaB (ACN6MT_22435).
L-Xylulose 1-phosphate <=> Glycolaldehyde. L-Xylulose 1-phosphate <=> Glycerone phosphate + Glycolaldehyde (R01785, EC 4.1.2.19). Catalysed by rhamnulose-1-phosphate aldolase: rhaD (ACN6MT_22405).
L-Arabinose <=> L-Ribulose (R01761, EC 5.3.1.4). Catalysed by L-arabinose isomerase: araA (ACN6MT_00950).
L-Formylkynurenine <=> Formylanthranilate. L-Formylkynurenine + H2O <=> Formylanthranilate + L-Alanine (R03936, EC 3.7.1.3). Catalysed by kynureninase: kynU.
Anthranilate <=> L-Kynurenine. L-Kynurenine + H2O <=> Anthranilate + L-Alanine (R00987, EC 3.7.1.3). Catalysed by kynureninase: kynU.
3-Hydroxyanthranilate <=> Cinnavalininate. 2 3-Hydroxyanthranilate + 4 Oxygen <=> Cinnavalininate + 2 Superoxide + 2 Hydrogen peroxide + 2 H+ (R02670, EC 1.11.1.21, 1.11.1.6). Catalysed by catalase: katA (ACN6MT_21740); catalase-peroxidase: katG.
Nicotinate D-ribonucleotide <=> Nicotinate D-ribonucleoside. Nicotinate D-ribonucleotide + H2O <=> Nicotinate D-ribonucleoside + Orthophosphate (R03346, EC 3.1.3.5). Catalysed by 2',3'-cyclic-nucleotide 2'-phosphodiesterase / 3'-nucleotidase / 5'-nucleotidase: ACN6MT_09080.
Nicotinate D-ribonucleoside <=> Nicotinate. Nicotinate D-ribonucleoside + Orthophosphate <=> Nicotinate + alpha-D-Ribose 1-phosphate + H+ (R02295, EC 2.4.2.1). Catalysed by purine-nucleoside phosphorylase: deoD.
dGDP <=> dGTP. dGTP + Pyruvate <=> dGDP + Phosphoenolpyruvate (R01858, EC 2.7.1.40). Catalysed by pyruvate kinase: pyk.
dCDP <=> dCMP. ATP + dCMP <=> ADP + dCDP (R01665, EC 2.7.4.25). Catalysed by CMP/dCMP kinase: cmk.
L-Alanine <=> Pyruvate. L-Alanine + NAD+ + H2O <=> Pyruvate + Ammonia + NADH + H+ (R00396, EC 1.4.1.1). Catalysed by alanine dehydrogenase: ald (ACN6MT_08180), ald (ACN6MT_11510).
L-Alanine <=> D-Alanine (R00401, EC 5.1.1.1). Catalysed by alanine racemase: alr (ACN6MT_02730), alr (ACN6MT_08175).
Formate <=> CO2. Formate + NAD+ <=> H+ + CO2 + NADH (R00519, EC 1.17.1.9). Catalysed by formate dehydrogenase major subunit: fdnG (ACN6MT_04865).
D-Arginine <=> 5-Guanidino-2-oxopentanoate. D-Arginine + 2-Oxo acid <=> 5-Guanidino-2-oxopentanoate + D-Amino acid (R02924, EC 2.6.1.21). Catalysed by D-alanine transaminase: dat.
Indole <=> L-Tryptophan. L-Serine + Indole <=> L-Tryptophan + H2O (R00674, EC 4.2.1.20). Catalysed by tryptophan synthase alpha chain: trpA.
Pyridoxamine phosphate <=> Pyridoxamine. ATP + Pyridoxamine <=> ADP + Pyridoxamine phosphate (R02493, EC 2.7.1.35). Catalysed by pyridoxine kinase: pdxK.
2-Dehydro-3-deoxy-D-gluconate <=> (4S)-4,6-Dihydroxy-2,5-dioxohexanoate. 2-Dehydro-3-deoxy-D-gluconate + NAD+ <=> (4S)-4,6-Dihydroxy-2,5-dioxohexanoate + NADH + H+ (R01542, EC 1.1.1.127). Catalysed by 2-dehydro-3-deoxy-D-gluconate 5-dehydrogenase: kduD (ACN6MT_28500).
O-Phospho-L-serine <=> L-Cysteine. O-Phospho-L-serine + Hydrogen sulfide <=> L-Cysteine + Orthophosphate (R07274, EC 2.5.1.47). Catalysed by cysteine synthase: cysK.
Thymidine <=> dTMP. dTMP + H2O <=> Thymidine + Orthophosphate (R01569, EC 3.1.3.5). Catalysed by 2',3'-cyclic-nucleotide 2'-phosphodiesterase / 3'-nucleotidase / 5'-nucleotidase: ACN6MT_09080.
Urea <=> HCO3-. Urea + 2 H2O <=> HCO3- + 2 Ammonia (R13420, EC 3.5.1.5). Catalysed by urease subunit alpha: ureC (ACN6MT_15765).
L-Ribulose 5-phosphate <=> L-Ribulose. ATP + L-Ribulose <=> ADP + L-Ribulose 5-phosphate (R02439, EC 2.7.1.16). Catalysed by L-ribulokinase: araB.
Propanoate <=> Propanoyl-CoA. ATP + Propanoate + CoA <=> ADP + Orthophosphate + Propanoyl-CoA (R00920, EC 6.2.1.13). Catalysed by acetate---CoA ligase (ADP-forming) subunit alpha: ACN6MT_17240.
Propanoate <=> Propanoyl-CoA. ATP + Propanoate + CoA <=> AMP + Diphosphate + Propanoyl-CoA (R00925, EC 6.2.1.1). Catalysed by acetyl-CoA synthetase: acsA.
D-Tagatose 6-phosphate <=> D-Tagatose 1,6-bisphosphate. D-Tagatose 6-phosphate + ATP <=> D-Tagatose 1,6-bisphosphate + ADP (R03236, EC 2.7.1.11, 2.7.1.144). Catalysed by 6-phosphofructokinase 1: pfkA; tagatose 6-phosphate kinase: lacC (ACN6MT_07760).
D-Tagatose 1,6-bisphosphate <=> D-Glyceraldehyde 3-phosphate. D-Tagatose 1,6-bisphosphate <=> Glycerone phosphate + D-Glyceraldehyde 3-phosphate (R01069, EC 4.1.2.40). Catalysed by tagatose 1,6-diphosphate aldolase: lacD (ACN6MT_07765).
D-Tagatose 6-phosphate <=> D-Tagatose 1,6-bisphosphate. CTP + D-Tagatose 6-phosphate <=> CDP + D-Tagatose 1,6-bisphosphate (R03237, EC 2.7.1.11). Catalysed by 6-phosphofructokinase 1: pfkA.
D-Tagatose 6-phosphate <=> D-Tagatose 1,6-bisphosphate. UTP + D-Tagatose 6-phosphate <=> UDP + D-Tagatose 1,6-bisphosphate (R03238, EC 2.7.1.11). Catalysed by 6-phosphofructokinase 1: pfkA.
D-Tagatose 6-phosphate <=> D-Tagatose 1,6-bisphosphate. ITP + D-Tagatose 6-phosphate <=> IDP + D-Tagatose 1,6-bisphosphate (R03239, EC 2.7.1.11). Catalysed by 6-phosphofructokinase 1: pfkA.
3,4-Dihydroxymandelaldehyde <=> 3,4-Dihydroxyphenylethyleneglycol. 3,4-Dihydroxyphenylethyleneglycol + NAD+ <=> 3,4-Dihydroxymandelaldehyde + NADH + H+ (R04880, EC 1.1.1.1). Catalysed by alcohol dehydrogenase: ACN6MT_17195, ACN6MT_22040; acetaldehyde dehydrogenase / alcohol dehydrogenase: adhE.
D-Galactose <=> D-Tagatose (R13545, EC 5.3.1.4). Catalysed by L-arabinose isomerase: araA.
sn-Glycerol 3-phosphate <=> Glycerol. ATP + Glycerol <=> ADP + sn-Glycerol 3-phosphate (R00847, EC 2.7.1.30). Catalysed by glycerol kinase: glpK (ACN6MT_24310), glpK (ACN6MT_25805).
N-Acetyl-D-glucosamine 6-phosphate <=> D-Glucosamine 6-phosphate. N-Acetyl-D-glucosamine 6-phosphate + H2O <=> D-Glucosamine 6-phosphate + Acetate (R02059, EC 3.5.1.25). Catalysed by N-acetylglucosamine-6-phosphate deacetylase: nagA (ACN6MT_07755), nagA (ACN6MT_09435).
N-Acetyl-D-glucosamine 6-phosphate <=> N-Acetylmuramic acid 6-phosphate. (R)-Lactate + N-Acetyl-D-glucosamine 6-phosphate <=> N-Acetylmuramic acid 6-phosphate + H2O (R08555, EC 4.2.1.126). Catalysed by N-acetylmuramic acid 6-phosphate etherase: murQ (ACN6MT_07845).
CDP-diacylglycerol <=> Phosphatidylglycerophosphate. CDP-diacylglycerol + sn-Glycerol 3-phosphate <=> CMP + Phosphatidylglycerophosphate (R01801, EC 2.7.8.5). Catalysed by CDP-diacylglycerol---glycerol-3-phosphate 3-phosphatidyltransferase: pgsA (ACN6MT_24685).
Cardiolipin <=> Phosphatidylglycerol. 2 Phosphatidylglycerol <=> Cardiolipin + Glycerol (R07390, EC 2.7.8.-). Catalysed by cardiolipin synthase A/B: cls (ACN6MT_26405).
D-Glucose 6-phosphate <=> D-Glucose. ATP + D-Glucose <=> ADP + D-Glucose 6-phosphate (R00299, EC 2.7.1.2). Catalysed by glucokinase: ACN6MT_22810.
D-Glucose 6-phosphate <=> D-Fructose 6-phosphate (R00771, EC 5.3.1.9). Catalysed by glucose-6-phosphate isomerase: ACN6MT_10190.
D-Ornithine <=> 5-Amino-2-oxopentanoic acid. D-Ornithine + 2-Oxo acid <=> 5-Amino-2-oxopentanoic acid + D-Amino acid (R02459, EC 2.6.1.21). Catalysed by D-alanine transaminase: dat.
(R)-Malate <=> Pyruvate. (R)-Malate + NAD+ <=> Pyruvate + CO2 + NADH + H+ (R00215, EC 1.1.1.83). Catalysed by tartrate dehydrogenase/decarboxylase / D-malate dehydrogenase: ACN6MT_27535.
L-Asparagine <=> L-Aspartate. ATP + L-Aspartate + Ammonia <=> AMP + Diphosphate + L-Asparagine (R00483, EC 6.3.1.1). Catalysed by aspartate--ammonia ligase: asnA (ACN6MT_22180).
L-Asparagine <=> L-Aspartate. L-Asparagine + H2O <=> L-Aspartate + Ammonia (R00485, EC 3.5.1.1). Catalysed by L-asparaginase: ACN6MT_13920.
L-Asparagine <=> L-Aspartate. ATP + L-Aspartate + L-Glutamine + H2O <=> AMP + Diphosphate + L-Asparagine + L-Glutamate (R00578, EC 6.3.5.4). Catalysed by asparagine synthase (glutamine-hydrolysing): asnB (ACN6MT_10845), asnB (ACN6MT_26595).
ITP <=> IDP. ATP + IDP <=> ADP + ITP (R00722, EC 2.7.4.6). Catalysed by nucleoside-diphosphate kinase: ndk.
Ethanol <=> Acetaldehyde. Ethanol + NAD+ <=> Acetaldehyde + NADH + H+ (R00754, EC 1.1.1.1). Catalysed by alcohol dehydrogenase: ACN6MT_17195, ACN6MT_22040; acetaldehyde dehydrogenase / alcohol dehydrogenase: adhE.
D-Ribose <=> D-Ribose 5-phosphate. ATP + D-Ribose <=> ADP + D-Ribose 5-phosphate (R01051, EC 2.7.1.15). Catalysed by ribokinase: rbsK (ACN6MT_01635), rbsK (ACN6MT_16870).
Butanal <=> Butanoyl-CoA. Butanal + CoA + NAD+ <=> Butanoyl-CoA + NADH + H+ (R01172, EC 1.2.1.10). Catalysed by acetaldehyde dehydrogenase / alcohol dehydrogenase: adhE.
Butanoylphosphate <=> Butanoyl-CoA. Butanoyl-CoA + Orthophosphate <=> CoA + Butanoylphosphate (R01174, EC 2.3.1.19). Catalysed by phosphate butyryltransferase: yqiS (ACN6MT_13420).
Acyl-[acyl-carrier protein] <=> trans-2,3-Dehydroacyl-[acyl-carrier protein]. Acyl-[acyl-carrier protein] + NADP+ <=> trans-2,3-Dehydroacyl-[acyl-carrier protein] + NADPH + H+ (R01404, EC 1.3.1.10, 1.3.1.104). Catalysed by enoyl-[acyl-carrier protein] reductase I: fabI; enoyl-[acyl-carrier protein] reductase III: fabL.
D-Xylose <=> D-Xylulose (R01432, EC 5.3.1.5). Catalysed by xylose isomerase: xylA.
Deoxycytidine <=> dCMP. dCMP + H2O <=> Deoxycytidine + Orthophosphate (R01664, EC 3.1.3.5). Catalysed by 2',3'-cyclic-nucleotide 2'-phosphodiesterase / 3'-nucleotidase / 5'-nucleotidase: ACN6MT_09080.
Butanoylphosphate <=> Butanoic acid. ATP + Butanoic acid <=> ADP + Butanoylphosphate (R01688, EC 2.7.2.7). Catalysed by butyrate kinase: buk (ACN6MT_13430).
O-Acetyl-L-homoserine <=> L-Homoserine. Acetyl-CoA + L-Homoserine <=> CoA + O-Acetyl-L-homoserine (R01776, EC 2.3.1.31). Catalysed by homoserine O-succinyltransferase/O-acetyltransferase: metA.
(S)-Lactaldehyde <=> Methylglyoxal. (S)-Lactaldehyde + NADP+ <=> Methylglyoxal + NADPH + H+ (R02260, EC 1.1.1.283). Catalysed by methylglyoxal/glyoxal reductase: ACN6MT_08685.
Nicotinamide-beta-riboside <=> Nicotinamide. Nicotinamide-beta-riboside + Orthophosphate <=> Nicotinamide + alpha-D-Ribose 1-phosphate (R02294, EC 2.4.2.1). Catalysed by purine-nucleoside phosphorylase: deoD.
Nicotinamide-beta-riboside <=> Nicotinamide D-ribonucleotide. Nicotinamide D-ribonucleotide + H2O <=> Nicotinamide-beta-riboside + Orthophosphate (R02323, EC 3.1.3.5). Catalysed by 2',3'-cyclic-nucleotide 2'-phosphodiesterase / 3'-nucleotidase / 5'-nucleotidase: ACN6MT_09080.
Nicotinamide D-ribonucleotide <=> NAD+. ATP + Nicotinamide D-ribonucleotide <=> Diphosphate + NAD+ (R00137, EC 2.7.7.1). Catalysed by HTH-type transcriptional regulator, transcriptional repressor of NAD biosynthesis genes: nadR.
Nicotinamide-beta-riboside <=> Nicotinamide D-ribonucleotide. ATP + Nicotinamide-beta-riboside <=> ADP + Nicotinamide D-ribonucleotide (R02324, EC 2.7.1.22). Catalysed by HTH-type transcriptional regulator, transcriptional repressor of NAD biosynthesis genes: nadR.
L-Rhamnulose <=> L-Rhamnulose 1-phosphate. ATP + L-Rhamnulose <=> ADP + L-Rhamnulose 1-phosphate (R03014, EC 2.7.1.5). Catalysed by rhamnulokinase: rhaB.
L-Rhamnulose 1-phosphate <=> Glycerone phosphate. L-Rhamnulose 1-phosphate <=> Glycerone phosphate + (S)-Lactaldehyde (R02263, EC 4.1.2.19). Catalysed by rhamnulose-1-phosphate aldolase: rhaD.
Deoxyuridine <=> dUMP. dUMP + H2O <=> Deoxyuridine + Orthophosphate (R02102, EC 3.1.3.5). Catalysed by 2',3'-cyclic-nucleotide 2'-phosphodiesterase / 3'-nucleotidase / 5'-nucleotidase: ACN6MT_09080.
Deoxyuridine <=> Uracil. Deoxyuridine + Orthophosphate <=> Uracil + 2-Deoxy-D-ribose 1-phosphate (R02484, EC 2.4.2.1). Catalysed by purine-nucleoside phosphorylase: deoD.
beta-D-Fructose 6-phosphate <=> alpha-D-Glucose 6-phosphate. alpha-D-Glucose 6-phosphate <=> beta-D-Fructose 6-phosphate (R02740, EC 5.3.1.9). Catalysed by glucose-6-phosphate isomerase: ACN6MT_10190.
2-Deoxy-D-ribose 1-phosphate <=> 2-Deoxy-D-ribose 5-phosphate (R02749, EC 5.4.2.7). Catalysed by phosphopentomutase: deoB.
2-Deoxy-D-ribose 5-phosphate <=> D-Glyceraldehyde 3-phosphate. 2-Deoxy-D-ribose 5-phosphate <=> D-Glyceraldehyde 3-phosphate + Acetaldehyde (R01066, EC 4.1.2.4). Catalysed by deoxyribose-phosphate aldolase: deoC (ACN6MT_12685), deoC (ACN6MT_27315).
2-Deoxy-D-ribose 5-phosphate <=> Deoxyribose. 2-Deoxy-D-ribose 5-phosphate + ADP <=> Deoxyribose + ATP (R02750, EC 2.7.1.15). Catalysed by ribokinase: rbsK.
UDP-N-acetylmuramoyl-L-alanine <=> UDP-N-acetylmuramoyl-L-alanyl-D-glutamate. ATP + UDP-N-acetylmuramoyl-L-alanine + D-Glutamate <=> ADP + Orthophosphate + UDP-N-acetylmuramoyl-L-alanyl-D-glutamate (R02783, EC 6.3.2.9). Catalysed by UDP-N-acetylmuramoylalanine--D-glutamate ligase: murD (ACN6MT_25325).
UDPMurNAc(oyl-L-Ala-D-gamma-Glu-L-Lys-D-Ala-D-Ala) <=> MurAc(oyl-L-Ala-D-gamma-Glu-L-Lys-D-Ala-D-Ala)-diphospho-undecaprenol. UDPMurNAc(oyl-L-Ala-D-gamma-Glu-L-Lys-D-Ala-D-Ala) + di-trans,poly-cis-Undecaprenyl phosphate <=> UMP + MurAc(oyl-L-Ala-D-gamma-Glu-L-Lys-D-Ala-D-Ala)-diphospho-undecaprenol (R05629, EC 2.7.8.13). Catalysed by phospho-N-acetylmuramoyl-pentapeptide-transferase: mraY.
MurAc(oyl-L-Ala-D-gamma-Glu-L-Lys-D-Ala-D-Ala)-diphospho-undecaprenol <=> Undecaprenyl-diphospho-N-acetylmuramoyl-(N-acetylglucosamine)-L-alanyl-gamma-D-glutamyl-L-lysyl-D-alanyl-D-alanine. MurAc(oyl-L-Ala-D-gamma-Glu-L-Lys-D-Ala-D-Ala)-diphospho-undecaprenol + UDP-N-acetyl-alpha-D-glucosamine <=> Undecaprenyl-diphospho-N-acetylmuramoyl-(N-acetylglucosamine)-L-alanyl-gamma-D-glutamyl-L-lysyl-D-alanyl-D-alanine + UDP (R05662, EC 2.4.1.227). Catalysed by UDP-N-acetylglucosamine--N-acetylmuramyl-(pentapeptide) pyrophosphoryl-undecaprenol N-acetylglucosamine transferase: murG.
Pantetheine <=> Pantetheine 4'-phosphate. ATP + Pantetheine <=> ADP + Pantetheine 4'-phosphate (R02971, EC 2.7.1.33). Catalysed by type II pantothenate kinase: coaW.
2',3'-Cyclic AMP <=> 3'-AMP. 2',3'-Cyclic AMP + H2O <=> 3'-AMP (R03537, EC 3.1.4.16). Catalysed by 2',3'-cyclic-nucleotide 2'-phosphodiesterase / 3'-nucleotidase / 5'-nucleotidase: ACN6MT_09080.
3'-AMP <=> Adenosine. 3'-AMP + H2O <=> Adenosine + Orthophosphate (R01562, EC 3.1.3.6). Catalysed by 2',3'-cyclic-nucleotide 2'-phosphodiesterase / 3'-nucleotidase / 5'-nucleotidase: ACN6MT_09080.
2',3'-Cyclic UMP <=> 3'-UMP. 2',3'-Cyclic UMP + H2O <=> 3'-UMP (R03538, EC 3.1.4.16). Catalysed by 2',3'-cyclic-nucleotide 2'-phosphodiesterase / 3'-nucleotidase / 5'-nucleotidase: ACN6MT_09080.
3'-UMP <=> Uridine. 3'-UMP + H2O <=> Uridine + Orthophosphate (R01877, EC 3.1.3.6). Catalysed by 2',3'-cyclic-nucleotide 2'-phosphodiesterase / 3'-nucleotidase / 5'-nucleotidase: ACN6MT_09080.
Carbamate <=> Carbamoyl phosphate. ATP + Carbamate <=> ADP + Carbamoyl phosphate (R01395, EC 6.3.5.5). Catalysed by carbamoyl-phosphate synthase large subunit: carB.
D-Allose 6-phosphate <=> D-Allulose 6-phosphate (R09030, EC 5.3.1.6). Catalysed by ribose 5-phosphate isomerase B: rpiB.
L-Selenocysteine <=> L-Alanine + Hydrogen selenide. L-Selenocysteine + Reduced acceptor <=> Hydrogen selenide + L-Alanine + Acceptor (R03599, EC 4.4.1.16). Catalysed by cysteine desulfurase / selenocysteine lyase: ACN6MT_09940.
Hydrogen selenide <=> Selenophosphoric acid. ATP + Hydrogen selenide + H2O <=> AMP + Selenophosphoric acid + Orthophosphate (R03595, EC 2.7.9.3). Catalysed by selenide, water dikinase: selD (ACN6MT_18235).
Selenophosphoric acid <=> L-Selenocysteinyl-tRNA(Sec). L-Seryl-tRNA(Sec) + Selenophosphoric acid <=> L-Selenocysteinyl-tRNA(Sec) + Orthophosphate (R08219, EC 2.9.1.1). Catalysed by L-seryl-tRNA(Ser) seleniumtransferase: selA (ACN6MT_18220).
Phylloquinone <=> Phylloquinol. Phylloquinone + NADH + H+ <=> Phylloquinol + NAD+ (R03816, EC 1.6.5.2). Catalysed by NAD(P)H dehydrogenase (quinone): wrbA.
Glutaminyl-tRNA <=> L-Glutamyl-tRNA(Gln). Glutaminyl-tRNA + L-Glutamate + Orthophosphate + ADP <=> L-Glutamyl-tRNA(Gln) + L-Glutamine + ATP + H2O (R03905, EC 6.3.5.7). Catalysed by aspartyl-tRNA(Asn)/glutamyl-tRNA(Gln) amidotransferase subunit B: gatB (ACN6MT_01850); aspartyl-tRNA(Asn)/glutamyl-tRNA(Gln) amidotransferase subunit C: gatC (ACN6MT_01860).
L-Glutamyl-tRNA(Gln) <=> L-Glutamate. ATP + L-Glutamate + tRNA(Gln) <=> AMP + Diphosphate + L-Glutamyl-tRNA(Gln) (R03651, EC 6.1.1.24). Catalysed by nondiscriminating glutamyl-tRNA synthetase: gltX.
2',3'-Cyclic CMP <=> 3'-CMP. 2',3'-Cyclic CMP + H2O <=> 3'-CMP (R03929, EC 3.1.4.16). Catalysed by 2',3'-cyclic-nucleotide 2'-phosphodiesterase / 3'-nucleotidase / 5'-nucleotidase: ACN6MT_09080.
3'-CMP <=> Cytidine. 3'-CMP + H2O <=> Cytidine + Orthophosphate (R02370, EC 3.1.3.6). Catalysed by 2',3'-cyclic-nucleotide 2'-phosphodiesterase / 3'-nucleotidase / 5'-nucleotidase: ACN6MT_09080.
2-Methylbut-2-enoyl-CoA <=> (S)-2-Methylbutanoyl-CoA. (S)-2-Methylbutanoyl-CoA + Acceptor <=> 2-Methylbut-2-enoyl-CoA + Reduced acceptor (R03172, EC 1.3.8.1). Catalysed by butyryl-CoA dehydrogenase: ACN6MT_05045.
Phenylpropanoate <=> trans-Cinnamate. Phenylpropanoate + NAD+ <=> trans-Cinnamate + NADH + H+ (R02252, EC 1.3.1.31). Catalysed by 2-enoate reductase: ACN6MT_17305.
L-Selenocystathionine <=> Selenohomocysteine. L-Selenocystathionine + H2O <=> Selenohomocysteine + Ammonia + Pyruvate (R04941, EC 4.4.1.13). Catalysed by cysteine-S-conjugate beta-lyase: metC.
Selenohomocysteine <=> L-Selenomethionine. Selenohomocysteine + 5-Methyltetrahydropteroyltri-L-glutamate <=> L-Selenomethionine + Tetrahydropteroyltri-L-glutamate (R09365, EC 2.1.1.13). Catalysed by 5-methyltetrahydrofolate--homocysteine methyltransferase: metH.
2',3'-Cyclic GMP <=> Guanosine 3'-phosphate. 2',3'-Cyclic GMP + H2O <=> Guanosine 3'-phosphate (R05135, EC 3.1.4.16). Catalysed by 2',3'-cyclic-nucleotide 2'-phosphodiesterase / 3'-nucleotidase / 5'-nucleotidase: ACN6MT_09080.
Guanosine 3'-phosphate <=> Guanosine. Guanosine 3'-phosphate + H2O <=> Guanosine + Orthophosphate (R02148, EC 3.1.3.6). Catalysed by 2',3'-cyclic-nucleotide 2'-phosphodiesterase / 3'-nucleotidase / 5'-nucleotidase: ACN6MT_09080.
trans-3-Chloroallyl aldehyde <=> trans-3-Chloro-2-propene-1-ol. trans-3-Chloro-2-propene-1-ol + NAD+ <=> trans-3-Chloroallyl aldehyde + NADH + H+ (R05233, EC 1.1.1.1). Catalysed by alcohol dehydrogenase: ACN6MT_17195, ACN6MT_22040; acetaldehyde dehydrogenase / alcohol dehydrogenase: adhE.
cis-3-Chloroallyl aldehyde <=> cis-3-Chloro-2-propene-1-ol. cis-3-Chloro-2-propene-1-ol + NAD+ <=> cis-3-Chloroallyl aldehyde + NADH + H+ (R05234, EC 1.1.1.1). Catalysed by alcohol dehydrogenase: ACN6MT_17195, ACN6MT_22040; acetaldehyde dehydrogenase / alcohol dehydrogenase: adhE.
(R,R)-Tartaric acid <=> 2-Hydroxy-3-oxosuccinate. (R,R)-Tartaric acid + NAD+ <=> 2-Hydroxy-3-oxosuccinate + NADH + H+ (R06180, EC 1.1.1.93). Catalysed by tartrate dehydrogenase/decarboxylase / D-malate dehydrogenase: ACN6MT_27535.
Acyl-[acyl-carrier protein] <=> Acyl phosphate. Acyl-[acyl-carrier protein] + Orthophosphate <=> Acyl phosphate + Acyl-carrier protein (R12240, EC 2.3.1.274). Catalysed by phosphate acyltransferase: plsX (ACN6MT_25030).
Acyl-[acyl-carrier protein] + Malonyl-[acyl-carrier protein] <=> 3-Oxoacyl-[acyl-carrier protein] + CO2 + Acyl-carrier protein (R02768, EC 2.3.1.179). Catalysed by 3-oxoacyl-[acyl-carrier-protein] synthase II: fabF.

Other genes on the map:
atpB (ACN6MT_05200): F-type H+-transporting ATPase subunit a [K02108]
atpB (ACN6MT_27055): F-type H+-transporting ATPase subunit a [K02108]
atpE (ACN6MT_05205): F-type H+-transporting ATPase subunit c [K02110]
atpA (ACN6MT_05220): F-type H+/Na+-transporting ATPase subunit alpha [K02111; EC 7.1.2.2, 7.2.2.1]
atpG (ACN6MT_05225): F-type H+-transporting ATPase subunit gamma [K02115]
ACN6MT_14355: cytochrome c oxidase subunit II [K02275; EC 7.1.1.9]
coxB (ACN6MT_25530): cytochrome c oxidase subunit II [K02275; EC 7.1.1.9]
ACN6MT_28030: cytochrome c oxidase subunit II [K02275; EC 7.1.1.9]
ctaF (ACN6MT_25515): cytochrome c oxidase subunit IV [K02277; EC 7.1.1.9]
fucU (ACN6MT_08470): L-fucose mutarotase [K02431; EC 5.1.3.29]
qcrB (ACN6MT_14090): quinol---cytochrome c reductase cytochrome b subunit, bacillus type [K03887; EC 7.1.1.8]
ACN6MT_14210: PBP1A family penicillin-binding protein [K05366; EC 2.4.99.28, 3.4.16.4]
ACN6MT_25930: pyridoxal phosphate-dependent aminotransferase [K08969; EC 2.6.1.117]

This pathway is Metabolic pathways - Neobacillus niacini.
KEGG pathway nna01100

Modules complete in this genome:
Lysine biosynthesis, DAP aminotransferase pathway, aspartate => lysine (M00527)
Valine/isoleucine biosynthesis, pyruvate => valine / 2-oxobutanoate => isoleucine (M00019)
Cysteine biosynthesis, serine => cysteine (M00021)
Shikimate pathway, phosphoenolpyruvate + erythrose-4P => chorismate (M00022)
Tryptophan biosynthesis, chorismate => tryptophan (M00023)
C10-C20 isoprenoid biosynthesis, bacteria (M00364)
Histidine biosynthesis, PRPP => histidine (M00026)
De novo purine biosynthesis, PRPP + glutamine => IMP (M00048)
Adenine ribonucleotide biosynthesis, IMP => ADP,ATP (M00049)
Pyrimidine ribonucleotide biosynthesis, UMP => UDP/UTP,CDP/CTP (M00052)
beta-Oxidation, acyl-CoA synthesis (M00086)
Formaldehyde assimilation, ribulose monophosphate pathway (M00345)
Citrate cycle, first carbon oxidation, oxaloacetate => 2-oxoglutarate (M00010)
Citrate cycle, second carbon oxidation, 2-oxoglutarate => oxaloacetate (M00011)
Glyoxylate cycle (M00012)
Glycolysis, core module involving three-carbon compounds (M00002)
Gluconeogenesis, oxaloacetate => fructose-6P (M00003)
Pentose phosphate pathway, oxidative phase, glucose-6P => ribulose-5P (M00006)
Glycolysis (Embden-Meyerhof pathway), glucose => pyruvate (M00001)
Menaquinone biosynthesis, chorismate (+ polyprenyl-PP) => menaquinol (M00116)
Lysine biosynthesis, acetyl-DAP pathway, aspartate => lysine (M00525)
Pentose phosphate pathway, non-oxidative phase, fructose-6P => ribose-5P (M00007)
Coenzyme A biosynthesis, pantothenate => CoA (M00120)
C5 isoprenoid biosynthesis, non-mevalonate pathway (M00096)
Assimilatory sulfate reduction, sulfate => H2S (M00176)
Cytochrome bc1 complex respiratory unit (M00151)
Cytochrome c oxidase, prokaryotes (M00155)
UDP-Glc biosynthesis, Glc => UDP-Glc (M00549)
Galactose degradation, Leloir pathway, galactose => alpha-D-glucose-1P (M00632)
Cytochrome aa3-600 menaquinol oxidase (M00416)
Assimilatory nitrate reduction, nitrate => ammonia (M00531)
Isoleucine biosynthesis, threonine => 2-oxobutanoate => isoleucine (M00570)
F-type ATPase, prokaryotes and chloroplasts (M00157)
Phosphate acetyltransferase-acetate kinase pathway, acetyl-CoA => acetate (M00579)
Pentose phosphate pathway, archaea, fructose-6P => ribose-5P (M00580)
Leucine biosynthesis, 2-oxoisovalerate => 2-oxoisocaproate (M00432)
Fatty acid biosynthesis, elongation (M00083)
CAM (Crassulacean acid metabolism), dark (M00168)
dTDP-L-Rha biosynthesis, Glc-1P => dTDP-L-Rha (M00793)
Glycogen biosynthesis, glucose-1P => glycogen/starch (M00854)
Lipoic acid biosynthesis, animals and bacteria, octanoyl-ACP => dihydrolipoyl-H => dihydrolipoyl-E2 (M00883)
UDP-GlcNAc biosynthesis, prokaryotes, Fru-6P => UDP-GlcNAc (M00909)
Pyridoxal phosphate biosynthesis, R5P + glyceraldehyde-3P + glutamine => pyridoxal-P (M00916)
Thiamine salvage pathway, HMP/HET => TMP (M00899)
UDP-MurNAc biosynthesis, Fru-6P => UDP-MurNAc (M00995)
PreQ1 biosynthesis, GTP => 7-Aminomethyl-7-deazaguanine (M00988)
UDP-ManNAcA biosynthesis, UDP-GlcNAc => UDP-ManNAcA (M01014)
